Pathway: Biosynthesis of amino acids - Fluviibacter phosphoraccumulans
KEGG pathway fpho01230
Organism: Fluviibacter phosphoraccumulans (Prokaryotes > Bacteria > Betaproteobacteria > Fluviibacter)
Genes are placed on KEGG's reference pathway by orthology. The organism may not use every step.
Only part of this genome's gene assignments is listed here.
Class: Pathway map

This map presents a modular architecture of the biosynthesis pathways of twenty amino acids, which may be viewed as consisting of the core part and its extensions. The core part is the KEGG module for conversion of three-carbon compounds from glyceraldehyde-3P to pyruvate, together with the pathways around serine and glycine. This KEGG module is the most conserved one in the KEGG MODULE database and is found in almost all the completely sequenced genomes. The extensions are the pathways containing the reaction modules RM001, RM033, RM032, and RM002 for biosynthesis of branched-chain amino acids (left) and basic amino acids (bottom), and the pathways for biosynthesis of histidine and aromatic amino acids (top right). It is interesting to note that the so-called essential amino acids that cannot be synthesized in human and other organisms generally appear in these extensions. Furthermore, the bottom extension of basic amino acids appears to be most divergent containing multiple pathways for lysine biosynthesis and multiple gene sets for arginine biosynthesis.

Valine/isoleucine biosynthesis, pyruvate => valine / 2-oxobutanoate => isoleucine (module M00019, complete in this genome)
Step 1: Pyruvate => (S)-2-Acetolactate. (S)-2-Acetolactate + CO2 <=> 2 Pyruvate (R00226, EC 2.2.1.6). Catalysed by acetolactate synthase I/II/III large subunit: ilvI (SHINM1_016240); acetolactate synthase I/III small subunit: ilvH (SHINM1_016230).
Step 2: (S)-2-Acetolactate <=> 3-Hydroxy-3-methyl-2-oxobutanoic acid (R05071, EC 1.1.1.86). Catalysed by ketol-acid reductoisomerase: ilvC (SHINM1_016220).
Step 3: 3-Hydroxy-3-methyl-2-oxobutanoic acid => (R)-2,3-Dihydroxy-3-methylbutanoate. (R)-2,3-Dihydroxy-3-methylbutanoate + NADP+ <=> 3-Hydroxy-3-methyl-2-oxobutanoic acid + NADPH + H+ (R04440, EC 1.1.1.86). Catalysed by ketol-acid reductoisomerase: ilvC.
* Alternative to steps 2-3: (S)-2-Acetolactate => (R)-2,3-Dihydroxy-3-methylbutanoate. (R)-2,3-Dihydroxy-3-methylbutanoate + NADP+ <=> (S)-2-Acetolactate + NADPH + H+ (R04439, EC 1.1.1.86). Catalysed by ketol-acid reductoisomerase: ilvC.
Step 4: (R)-2,3-Dihydroxy-3-methylbutanoate => 3-Methyl-2-oxobutanoic acid. (R)-2,3-Dihydroxy-3-methylbutanoate <=> 3-Methyl-2-oxobutanoic acid + H2O (R04441, EC 4.2.1.9). Catalysed by dihydroxy-acid dehydratase: ilvD1 (SHINM1_019590).
Step 5: 3-Methyl-2-oxobutanoic acid <=> L-Valine. L-Valine + 2-Oxoglutarate <=> 3-Methyl-2-oxobutanoic acid + L-Glutamate (R01214, EC 2.6.1.42). Catalysed by branched-chain amino acid aminotransferase: ilvE (SHINM1_015940).
Step 6: New starting compound: 2-Oxobutanoate => (S)-2-Aceto-2-hydroxybutanoate. Pyruvate + 2-Oxobutanoate <=> (S)-2-Aceto-2-hydroxybutanoate + CO2 (R08648, EC 2.2.1.6). Catalysed by acetolactate synthase I/II/III large subunit: ilvI; acetolactate synthase I/III small subunit: ilvH.
Step 7: (S)-2-Aceto-2-hydroxybutanoate <=> (R)-3-Hydroxy-3-methyl-2-oxopentanoate (R05069, EC 1.1.1.86). Catalysed by ketol-acid reductoisomerase: ilvC.
Step 8: (R)-3-Hydroxy-3-methyl-2-oxopentanoate => (R)-2,3-Dihydroxy-3-methylpentanoate. (R)-2,3-Dihydroxy-3-methylpentanoate + NADP+ <=> (R)-3-Hydroxy-3-methyl-2-oxopentanoate + NADPH + H+ (R05068, EC 1.1.1.86). Catalysed by ketol-acid reductoisomerase: ilvC.
Step 9: (R)-2,3-Dihydroxy-3-methylpentanoate => (S)-3-Methyl-2-oxopentanoic acid. (R)-2,3-Dihydroxy-3-methylpentanoate <=> (S)-3-Methyl-2-oxopentanoic acid + H2O (R05070, EC 4.2.1.9). Catalysed by dihydroxy-acid dehydratase: ilvD1.
Step 10: (S)-3-Methyl-2-oxopentanoic acid <=> L-Isoleucine. L-Isoleucine + 2-Oxoglutarate <=> (S)-3-Methyl-2-oxopentanoic acid + L-Glutamate (R02199, EC 2.6.1.42). Catalysed by branched-chain amino acid aminotransferase: ilvE.

Lysine biosynthesis, succinyl-DAP pathway, aspartate => lysine (module M00016, complete in this genome)
Step 1: L-Aspartate => 4-Phospho-L-aspartate. ATP + L-Aspartate <=> ADP + 4-Phospho-L-aspartate (R00480, EC 2.7.2.4). Catalysed by aspartate kinase: SHINM1_008890.
Step 2: 4-Phospho-L-aspartate => L-Aspartate 4-semialdehyde. L-Aspartate 4-semialdehyde + Orthophosphate + NADP+ <=> 4-Phospho-L-aspartate + NADPH + H+ (R02291, EC 1.2.1.11). Catalysed by aspartate-semialdehyde dehydrogenase: asd (SHINM1_008420).
Step 3: L-Aspartate 4-semialdehyde => (2S,4S)-4-Hydroxy-2,3,4,5-tetrahydrodipicolinate. L-Aspartate 4-semialdehyde + Pyruvate <=> (2S,4S)-4-Hydroxy-2,3,4,5-tetrahydrodipicolinate + H2O (R10147, EC 4.3.3.7). Catalysed by 4-hydroxy-tetrahydrodipicolinate synthase: dapA (SHINM1_004380).
Step 4: (2S,4S)-4-Hydroxy-2,3,4,5-tetrahydrodipicolinate => 2,3,4,5-Tetrahydrodipicolinate. 2,3,4,5-Tetrahydrodipicolinate + NAD+ + H2O <=> (2S,4S)-4-Hydroxy-2,3,4,5-tetrahydrodipicolinate + NADH + H+ (R04198, EC 1.17.1.8). Catalysed by 4-hydroxy-tetrahydrodipicolinate reductase: dapB (SHINM1_004650). Alternatively: 2,3,4,5-Tetrahydrodipicolinate + NADP+ + H2O <=> (2S,4S)-4-Hydroxy-2,3,4,5-tetrahydrodipicolinate + NADPH + H+ (R04199, EC 1.17.1.8). Catalysed by 4-hydroxy-tetrahydrodipicolinate reductase: dapB.
Step 5: 2,3,4,5-Tetrahydrodipicolinate => N-Succinyl-2-L-amino-6-oxoheptanedioate. Succinyl-CoA + 2,3,4,5-Tetrahydrodipicolinate + H2O <=> CoA + N-Succinyl-2-L-amino-6-oxoheptanedioate (R04365, EC 2.3.1.117). Catalysed by 2,3,4,5-tetrahydropyridine-2,6-dicarboxylate N-succinyltransferase: dapD (SHINM1_010540).
Step 6: N-Succinyl-2-L-amino-6-oxoheptanedioate => N-Succinyl-LL-2,6-diaminoheptanedioate. N-Succinyl-LL-2,6-diaminoheptanedioate + 2-Oxoglutarate <=> N-Succinyl-2-L-amino-6-oxoheptanedioate + L-Glutamate (R04475, EC 2.6.1.17). Catalysed by acetylornithine/N-succinyldiaminopimelate aminotransferase: argD1 (SHINM1_011820).
Step 7: N-Succinyl-LL-2,6-diaminoheptanedioate => LL-2,6-Diaminoheptanedioate. N-Succinyl-LL-2,6-diaminoheptanedioate + H2O <=> Succinate + LL-2,6-Diaminoheptanedioate (R02734, EC 3.5.1.18). Catalysed by succinyl-diaminopimelate desuccinylase: dapE (SHINM1_010550).
Step 8: LL-2,6-Diaminoheptanedioate <=> meso-2,6-Diaminoheptanedioate (R02735, EC 5.1.1.7). Catalysed by diaminopimelate epimerase: dapF (SHINM1_021670).
Step 9: meso-2,6-Diaminoheptanedioate => L-Lysine. meso-2,6-Diaminoheptanedioate <=> L-Lysine + CO2 (R00451, EC 4.1.1.20). Catalysed by diaminopimelate decarboxylase: lysA (SHINM1_021740).

Histidine biosynthesis, PRPP => histidine (module M00026, complete in this genome)
Step 1: 5-Phospho-alpha-D-ribose 1-diphosphate => 1-(5-Phospho-D-ribosyl)-ATP. 1-(5-Phospho-D-ribosyl)-ATP + Diphosphate <=> ATP + 5-Phospho-alpha-D-ribose 1-diphosphate (R01071, EC 2.4.2.17). Catalysed by ATP phosphoribosyltransferase: hisG (SHINM1_013350); ATP phosphoribosyltransferase regulatory subunit: hisZ (SHINM1_003320).
Step 2: 1-(5-Phospho-D-ribosyl)-ATP => Phosphoribosyl-AMP. 1-(5-Phospho-D-ribosyl)-ATP + H2O <=> Phosphoribosyl-AMP + Diphosphate (R04035, EC 3.6.1.31). Catalysed by phosphoribosyl-ATP pyrophosphohydrolase: hisE (SHINM1_013250).
Step 3: Phosphoribosyl-AMP => 5-(5-Phospho-D-ribosylaminoformimino)-1-(5-phosphoribosyl)-imidazole-4-carboxamide. Phosphoribosyl-AMP + H2O <=> 5-(5-Phospho-D-ribosylaminoformimino)-1-(5-phosphoribosyl)-imidazole-4-carboxamide (R04037, EC 3.5.4.19). Catalysed by phosphoribosyl-AMP cyclohydrolase: hisI (SHINM1_013260).
Step 4: 5-(5-Phospho-D-ribosylaminoformimino)-1-(5-phosphoribosyl)-imidazole-4-carboxamide <=> N-(5'-Phospho-D-1'-ribulosylformimino)-5-amino-1-(5''-phospho-D-ribosyl)-4-imidazolecarboxamide (R04640, EC 5.3.1.16). Catalysed by phosphoribosylformimino-5-aminoimidazole carboxamide ribotide isomerase: hisA (SHINM1_013280).
Step 5: N-(5'-Phospho-D-1'-ribulosylformimino)-5-amino-1-(5''-phospho-D-ribosyl)-4-imidazolecarboxamide => D-erythro-1-(Imidazol-4-yl)glycerol 3-phosphate. N-(5'-Phospho-D-1'-ribulosylformimino)-5-amino-1-(5''-phospho-D-ribosyl)-4-imidazolecarboxamide + L-Glutamine <=> D-erythro-1-(Imidazol-4-yl)glycerol 3-phosphate + 1-(5'-Phosphoribosyl)-5-amino-4-imidazolecarboxamide + L-Glutamate (R04558, EC 4.3.2.10). Catalysed by imidazole glycerol-phosphate synthase subunit HisF: hisF (SHINM1_013270); imidazole glycerol-phosphate synthase subunit HisH: hisH (SHINM1_013290).
Step 6: D-erythro-1-(Imidazol-4-yl)glycerol 3-phosphate => 3-(Imidazol-4-yl)-2-oxopropyl phosphate. D-erythro-1-(Imidazol-4-yl)glycerol 3-phosphate <=> 3-(Imidazol-4-yl)-2-oxopropyl phosphate + H2O (R03457, EC 4.2.1.19). Catalysed by imidazoleglycerol-phosphate dehydratase: hisB (SHINM1_013300).
Step 7: 3-(Imidazol-4-yl)-2-oxopropyl phosphate => L-Histidinol phosphate. L-Histidinol phosphate + 2-Oxoglutarate <=> 3-(Imidazol-4-yl)-2-oxopropyl phosphate + L-Glutamate (R03243, EC 2.6.1.9). Catalysed by histidinol-phosphate aminotransferase: hisC (SHINM1_013310), hisC2 (SHINM1_014320).
Step 8: L-Histidinol phosphate => L-Histidinol. L-Histidinol phosphate + H2O <=> L-Histidinol + Orthophosphate (R03013, EC 3.1.3.15). Catalysed by histidinol-phosphatase: SHINM1_012650.
Step 9: L-Histidinol => L-Histidinal. L-Histidinol + NAD+ <=> L-Histidinal + NADH + H+ (R03012, EC 1.1.1.23). Catalysed by histidinol dehydrogenase: hisD (SHINM1_013340).
Step 10: L-Histidinal => L-Histidine. L-Histidinal + H2O + NAD+ <=> L-Histidine + NADH + H+ (R01163, EC 1.1.1.23). Catalysed by histidinol dehydrogenase: hisD.

Shikimate pathway, phosphoenolpyruvate + erythrose-4P => chorismate (module M00022, complete in this genome)
Step 1: Phosphoenolpyruvate + D-Erythrose 4-phosphate => 2-Dehydro-3-deoxy-D-arabino-heptonate 7-phosphate. Phosphoenolpyruvate + D-Erythrose 4-phosphate + H2O <=> 2-Dehydro-3-deoxy-D-arabino-heptonate 7-phosphate + Orthophosphate (R01826, EC 2.5.1.54). Catalysed by 3-deoxy-7-phosphoheptulonate synthase: aroF-1 (SHINM1_010320), aroG (SHINM1_016050).
Step 2: 2-Dehydro-3-deoxy-D-arabino-heptonate 7-phosphate => 3-Dehydroquinate. 2-Dehydro-3-deoxy-D-arabino-heptonate 7-phosphate <=> 3-Dehydroquinate + Orthophosphate (R03083, EC 4.2.3.4). Catalysed by 3-dehydroquinate synthase: aroB (SHINM1_019220).
Step 3: 3-Dehydroquinate => 3-Dehydroshikimate. 3-Dehydroquinate <=> 3-Dehydroshikimate + H2O (R03084, EC 4.2.1.10). Catalysed by 3-dehydroquinate dehydratase II: aroQ (SHINM1_021500).
Step 4: 3-Dehydroshikimate => Shikimate. Shikimate + NADP+ <=> 3-Dehydroshikimate + NADPH + H+ (R02413, EC 1.1.1.25). Catalysed by shikimate dehydrogenase: aroE (SHINM1_022240).
Step 5: Shikimate => Shikimate 3-phosphate. ATP + Shikimate <=> ADP + Shikimate 3-phosphate (R02412, EC 2.7.1.71). Catalysed by shikimate kinase: aroK (SHINM1_019230).
Step 6: Shikimate 3-phosphate => 5-O-(1-Carboxyvinyl)-3-phosphoshikimate. Phosphoenolpyruvate + Shikimate 3-phosphate <=> Orthophosphate + 5-O-(1-Carboxyvinyl)-3-phosphoshikimate (R03460, EC 2.5.1.19). Catalysed by 3-phosphoshikimate 1-carboxyvinyltransferase: SHINM1_014300.
Step 7: 5-O-(1-Carboxyvinyl)-3-phosphoshikimate => Chorismate. 5-O-(1-Carboxyvinyl)-3-phosphoshikimate <=> Chorismate + Orthophosphate (R01714, EC 4.2.3.5). Catalysed by chorismate synthase: aroC (SHINM1_008370).

Tryptophan biosynthesis, chorismate => tryptophan (module M00023, complete in this genome)
Step 1: Chorismate => Anthranilate. Chorismate + Ammonia <=> Anthranilate + Pyruvate + H2O (R00985, EC 4.1.3.27). Catalysed by anthranilate synthase component I: trpE (SHINM1_017110); anthranilate synthase component II: SHINM1_017080; anthranilate synthase: SHINM1_002660. Alternatively: Chorismate + L-Glutamine <=> Anthranilate + Pyruvate + L-Glutamate (R00986, EC 4.1.3.27). Catalysed by anthranilate synthase component I: trpE; anthranilate synthase component II: SHINM1_017080; anthranilate synthase: SHINM1_002660.
Step 2: Anthranilate => N-(5-Phospho-D-ribosyl)anthranilate. N-(5-Phospho-D-ribosyl)anthranilate + Diphosphate <=> Anthranilate + 5-Phospho-alpha-D-ribose 1-diphosphate (R01073, EC 2.4.2.18). Catalysed by anthranilate phosphoribosyltransferase: trpD (SHINM1_017070).
Step 3: N-(5-Phospho-D-ribosyl)anthranilate <=> 1-(2-Carboxyphenylamino)-1-deoxy-D-ribulose 5-phosphate (R03509, EC 5.3.1.24). Catalysed by phosphoribosylanthranilate isomerase: trpF (SHINM1_008460).
Step 4: 1-(2-Carboxyphenylamino)-1-deoxy-D-ribulose 5-phosphate => Indoleglycerol phosphate. 1-(2-Carboxyphenylamino)-1-deoxy-D-ribulose 5-phosphate <=> Indoleglycerol phosphate + CO2 + H2O (R03508, EC 4.1.1.48). Catalysed by indole-3-glycerol phosphate synthase: trpC (SHINM1_017060).
Step 5: Indoleglycerol phosphate => L-Tryptophan. L-Serine + Indoleglycerol phosphate <=> L-Tryptophan + D-Glyceraldehyde 3-phosphate + H2O (R02722, EC 4.2.1.20). Catalysed by tryptophan synthase alpha chain: trpA (SHINM1_008480); tryptophan synthase beta chain: trpB (SHINM1_008470).

Glycolysis, core module involving three-carbon compounds (module M00002, complete in this genome)
Step 1: Glycerone phosphate <=> D-Glyceraldehyde 3-phosphate. D-Glyceraldehyde 3-phosphate <=> Glycerone phosphate (R01015, EC 5.3.1.1). Catalysed by triosephosphate isomerase (TIM): tpiA (SHINM1_004740).
Step 2: D-Glyceraldehyde 3-phosphate <=> 3-Phospho-D-glyceroyl phosphate. D-Glyceraldehyde 3-phosphate + Orthophosphate + NAD+ <=> 3-Phospho-D-glyceroyl phosphate + NADH + H+ (R01061, EC 1.2.1.12). Catalysed by glyceraldehyde 3-phosphate dehydrogenase (phosphorylating): gapA-1 (SHINM1_015650).
Step 3: 3-Phospho-D-glyceroyl phosphate <=> 3-Phospho-D-glycerate. ATP + 3-Phospho-D-glycerate <=> ADP + 3-Phospho-D-glyceroyl phosphate (R01512, EC 2.7.2.3). Catalysed by phosphoglycerate kinase: pgk (SHINM1_015660).
Step 4: 3-Phospho-D-glycerate <=> 2-Phospho-D-glycerate. 2-Phospho-D-glycerate <=> 3-Phospho-D-glycerate (R01518, EC 5.4.2.11). Catalysed by 2,3-bisphosphoglycerate-dependent phosphoglycerate mutase: gpmA (SHINM1_001460); 2,3-bisphosphoglycerate-dependent phosphoglycerate mutase: gpmB (SHINM1_001390).
Step 5: 2-Phospho-D-glycerate <=> Phosphoenolpyruvate. 2-Phospho-D-glycerate <=> Phosphoenolpyruvate + H2O (R00658, EC 4.2.1.11). Catalysed by enolase 1/2/3: eno (SHINM1_010510).
Step 6: Phosphoenolpyruvate => Pyruvate. ATP + Pyruvate <=> ADP + Phosphoenolpyruvate (R00200, EC 2.7.1.40). Catalysed by pyruvate kinase: pykA (SHINM1_015670).

Threonine biosynthesis, aspartate => homoserine => threonine (module M00018, complete in this genome)
Step 1: L-Aspartate => 4-Phospho-L-aspartate. Reaction R00480 (SHINM1_008890), as in step 1 of module M00016.
Step 2: 4-Phospho-L-aspartate => L-Aspartate 4-semialdehyde. Reaction R02291 (asd), as in step 2 of module M00016.
Step 3: L-Aspartate 4-semialdehyde => L-Homoserine. L-Homoserine + NAD+ <=> L-Aspartate 4-semialdehyde + NADH + H+ (R01773, EC 1.1.1.3). Catalysed by homoserine dehydrogenase: hom (SHINM1_003740). Alternatively: L-Homoserine + NADP+ <=> L-Aspartate 4-semialdehyde + NADPH + H+ (R01775, EC 1.1.1.3). Catalysed by homoserine dehydrogenase: hom.
Step 4: L-Homoserine => O-Phospho-L-homoserine. ATP + L-Homoserine <=> ADP + O-Phospho-L-homoserine (R01771, EC 2.7.1.39). Catalysed by phosphoserine / homoserine phosphotransferase: thrH (SHINM1_020830).
Step 5: O-Phospho-L-homoserine => L-Threonine. O-Phospho-L-homoserine + H2O <=> L-Threonine + Orthophosphate (R01466, EC 4.2.3.1). Catalysed by threonine synthase: thrC (SHINM1_003930).

Ornithine biosynthesis, glutamate => ornithine (module M00028, complete in this genome)
Step 1: L-Glutamate => N-Acetyl-L-glutamate. Acetyl-CoA + L-Glutamate <=> CoA + N-Acetyl-L-glutamate (R00259, EC 2.3.1.1). Catalysed by glutamate N-acetyltransferase / amino-acid N-acetyltransferase: argJ (SHINM1_017140); amino-acid N-acetyltransferase: argA (SHINM1_015600).
Step 2: N-Acetyl-L-glutamate => N-Acetyl-L-glutamate 5-phosphate. ATP + N-Acetyl-L-glutamate <=> ADP + N-Acetyl-L-glutamate 5-phosphate (R02649, EC 2.7.2.8). Catalysed by acetylglutamate kinase: argB (SHINM1_001600).
Step 3: N-Acetyl-L-glutamate 5-phosphate => N-Acetyl-L-glutamate 5-semialdehyde. N-Acetyl-L-glutamate 5-semialdehyde + Orthophosphate + NADP+ <=> N-Acetyl-L-glutamate 5-phosphate + NADPH + H+ (R03443, EC 1.2.1.38). Catalysed by N-acetyl-gamma-glutamyl-phosphate reductase: argC (SHINM1_017570).
Step 4: N-Acetyl-L-glutamate 5-semialdehyde => N-Acetylornithine. N-Acetylornithine + 2-Oxoglutarate <=> N-Acetyl-L-glutamate 5-semialdehyde + L-Glutamate (R02283, EC 2.6.1.11). Catalysed by acetylornithine/N-succinyldiaminopimelate aminotransferase: argD1.
Step 5: N-Acetylornithine => L-Ornithine. N-Acetylornithine + L-Glutamate <=> L-Ornithine + N-Acetyl-L-glutamate (R02282, EC 2.3.1.35). Catalysed by glutamate N-acetyltransferase / amino-acid N-acetyltransferase: argJ.

Pentose phosphate pathway, non-oxidative phase, fructose-6P => ribose-5P (module M00007, complete in this genome)
Step 1: D-Fructose 6-phosphate + D-Glyceraldehyde 3-phosphate <=> D-Erythrose 4-phosphate + D-Xylulose 5-phosphate (R01067, EC 2.2.1.1). Catalysed by transketolase: tkt2 (SHINM1_015640).
Step 2: D-Erythrose 4-phosphate + D-Fructose 6-phosphate <=> Sedoheptulose 7-phosphate + D-Glyceraldehyde 3-phosphate. Sedoheptulose 7-phosphate + D-Glyceraldehyde 3-phosphate <=> D-Erythrose 4-phosphate + D-Fructose 6-phosphate (R08575, EC 2.2.1.2). Catalysed by transaldolase: tal (SHINM1_004100).
Step 3: Sedoheptulose 7-phosphate + D-Glyceraldehyde 3-phosphate <=> D-Ribose 5-phosphate + D-Xylulose 5-phosphate (R01641, EC 2.2.1.1). Catalysed by transketolase: tkt2.
Step 4: D-Xylulose 5-phosphate <=> D-Ribulose 5-phosphate. D-Ribulose 5-phosphate <=> D-Xylulose 5-phosphate (R01529, EC 5.1.3.1). Catalysed by ribulose-phosphate 3-epimerase: rpe (SHINM1_017130).
Step 5: D-Ribulose 5-phosphate <=> D-Ribose 5-phosphate. D-Ribose 5-phosphate <=> D-Ribulose 5-phosphate (R01056, EC 5.3.1.6). Catalysed by ribose 5-phosphate isomerase A: rpiA (SHINM1_015580).

Phenylalanine biosynthesis, chorismate => phenylpyruvate => phenylalanine (module M00024, complete in this genome)
Step 1: Chorismate <=> Prephenate (R01715, EC 5.4.99.5). Catalysed by chorismate mutase / prephenate dehydratase: pheA (SHINM1_014330).
Step 2: Prephenate => Phenylpyruvate. Prephenate <=> Phenylpyruvate + H2O + CO2 (R01373, EC 4.2.1.51). Catalysed by chorismate mutase / prephenate dehydratase: pheA.
Step 3: Phenylpyruvate => L-Phenylalanine. L-Phenylalanine + 2-Oxoglutarate <=> Phenylpyruvate + L-Glutamate (R00694, EC 2.6.1.57, 2.6.1.9). Catalysed by histidinol-phosphate aminotransferase: hisC, hisC2; aromatic-amino-acid transaminase: aspC (SHINM1_009580).

Tyrosine biosynthesis, chorismate => HPP => tyrosine (module M00025, complete in this genome)
Step 1: Chorismate => Prephenate. Reaction R01715 (pheA), as in step 1 of module M00024.
Step 2: Prephenate => 3-(4-Hydroxyphenyl)pyruvate. Prephenate + NAD+ <=> 3-(4-Hydroxyphenyl)pyruvate + CO2 + NADH + H+ (R01728, EC 1.3.1.12). Catalysed by prephenate dehydrogenase: SHINM1_014310.
Step 3: 3-(4-Hydroxyphenyl)pyruvate => L-Tyrosine. L-Tyrosine + 2-Oxoglutarate <=> 3-(4-Hydroxyphenyl)pyruvate + L-Glutamate (R00734, EC 2.6.1.57, 2.6.1.9). Catalysed by histidinol-phosphate aminotransferase: hisC, hisC2; aromatic-amino-acid transaminase: aspC.

Citrate cycle, first carbon oxidation, oxaloacetate => 2-oxoglutarate (module M00010, complete in this genome)
Step 1: Oxaloacetate + Acetyl-CoA => Citrate. Citrate + CoA <=> Acetyl-CoA + H2O + Oxaloacetate (R00351, EC 2.3.3.1). Catalysed by citrate synthase: gltA_1 (SHINM1_005030), gltA_2 (SHINM1_007370).
Step 2: Citrate => Isocitrate. Citrate <=> cis-Aconitate + H2O (R01325, EC 4.2.1.3). Catalysed by aconitate hydratase 2 / 2-methylisocitrate dehydratase: acnB (SHINM1_008320). Then: Isocitrate <=> cis-Aconitate + H2O (R01900, EC 4.2.1.3). Catalysed by aconitate hydratase 2 / 2-methylisocitrate dehydratase: acnB. Alternatively: Citrate <=> Isocitrate (R01324, EC 4.2.1.3). Catalysed by aconitate hydratase 2 / 2-methylisocitrate dehydratase: acnB.
Step 3: Isocitrate => 2-Oxoglutarate. Isocitrate + NADP+ <=> Oxalosuccinate + NADPH + H+ (R01899, EC 1.1.1.42). Catalysed by isocitrate dehydrogenase: icd2 (SHINM1_013710). Then: Oxalosuccinate <=> 2-Oxoglutarate + CO2 (R00268, EC 1.1.1.42). Catalysed by isocitrate dehydrogenase: icd2. Alternatively: Isocitrate + NADP+ <=> 2-Oxoglutarate + CO2 + NADPH + H+ (R00267, EC 1.1.1.42). Catalysed by isocitrate dehydrogenase: icd2.

Proline biosynthesis, glutamate => proline (module M00015, complete in this genome)
Step 1: L-Glutamate => L-Glutamyl 5-phosphate. ATP + L-Glutamate <=> ADP + L-Glutamyl 5-phosphate (R00239, EC 2.7.2.11). Catalysed by glutamate 5-kinase: proB (SHINM1_016890).
Step 2: L-Glutamyl 5-phosphate => L-Glutamate 5-semialdehyde. L-Glutamate 5-semialdehyde + Orthophosphate + NADP+ <=> L-Glutamyl 5-phosphate + NADPH + H+ (R03313, EC 1.2.1.41). Catalysed by glutamate-5-semialdehyde dehydrogenase: proA (SHINM1_001180).
Step 3: L-Glutamate 5-semialdehyde => (S)-1-Pyrroline-5-carboxylate. L-Glutamate 5-semialdehyde <=> (S)-1-Pyrroline-5-carboxylate + H2O (R03314). Non-enzymatic.
Step 4: (S)-1-Pyrroline-5-carboxylate => L-Proline. L-Proline + NADP+ <=> (S)-1-Pyrroline-5-carboxylate + NADPH + H+ (R01251, EC 1.5.1.2). Catalysed by pyrroline-5-carboxylate reductase: proC (SHINM1_021970).

Arginine biosynthesis, ornithine => arginine (module M00844, complete in this genome)
Step 1: Carbamoyl phosphate + L-Ornithine => L-Citrulline. Carbamoyl phosphate + L-Ornithine <=> Orthophosphate + L-Citrulline (R01398, EC 2.1.3.3). Catalysed by ornithine carbamoyltransferase: argF (SHINM1_011810).
Step 2: L-Citrulline + L-Aspartate => N-(L-Arginino)succinate. ATP + L-Citrulline + L-Aspartate <=> AMP + Diphosphate + N-(L-Arginino)succinate (R01954, EC 6.3.4.5). Catalysed by argininosuccinate synthase: argG (SHINM1_011800).
Step 3: N-(L-Arginino)succinate => L-Arginine + Fumarate. N-(L-Arginino)succinate <=> Fumarate + L-Arginine (R01086, EC 4.3.2.1). Catalysed by argininosuccinate lyase: argH (SHINM1_015320).

Cysteine biosynthesis, serine => cysteine (module M00021, complete in this genome)
Step 1: L-Serine => O-Acetyl-L-serine. L-Serine + Acetyl-CoA <=> O-Acetyl-L-serine + CoA (R00586, EC 2.3.1.30). Catalysed by serine O-acetyltransferase: cysE (SHINM1_010440).
Step 2: O-Acetyl-L-serine + Hydrogen sulfide => L-Cysteine. O-Acetyl-L-serine + Hydrogen sulfide <=> L-Cysteine + Acetate (R00897, EC 2.5.1.47). Catalysed by cysteine synthase: cysK (SHINM1_013580).

Methionine biosynthesis, aspartate => homoserine => methionine (module M00017, partly present)
Step 1: L-Aspartate => 4-Phospho-L-aspartate. Reaction R00480 (SHINM1_008890), as in step 1 of module M00016.
Step 2: 4-Phospho-L-aspartate => L-Aspartate 4-semialdehyde. Reaction R02291 (asd), as in step 2 of module M00016.
Step 3: L-Aspartate 4-semialdehyde => L-Homoserine. Reaction R01773 (hom), as in step 3 of module M00018. Alternatively: Reaction R01775 (hom), as in step 3 of module M00018.
Step 4: L-Homoserine => O-Succinyl-L-homoserine. Succinyl-CoA + L-Homoserine <=> CoA + O-Succinyl-L-homoserine (R01777, EC 2.3.1.46). Catalysed by homoserine O-acetyltransferase/O-succinyltransferase: metX (SHINM1_020910).
Step 5: O-Succinyl-L-homoserine => L-Cystathionine. Reaction R03260.
Step 6: From the product of step 3: L-Homoserine => O-Phospho-L-homoserine. Reaction R01771 (thrH), as in step 4 of module M00018.
Step 7: O-Phospho-L-homoserine => L-Cystathionine. Reaction R13363.
Step 8: L-Cystathionine => L-Homocysteine. L-Cystathionine + H2O <=> L-Homocysteine + Ammonia + Pyruvate (R01286, EC 4.4.1.13). Catalysed by cysteine-S-conjugate beta-lyase: SHINM1_009280.
Step 9: L-Homocysteine => L-Methionine. 5-Methyltetrahydrofolate + L-Homocysteine <=> Tetrahydrofolate + L-Methionine (R00946, EC 2.1.1.13). Catalysed by 5-methyltetrahydrofolate--homocysteine methyltransferase: metH (SHINM1_020010).

Isoleucine biosynthesis, pyruvate => 2-oxobutanoate (module M00535, partly present)
Step 1: Pyruvate => (R)-2-Methylmalate. Reaction R07399.
Step 2: (R)-2-Methylmalate => 2-Methylmaleate. (R)-2-Methylmalate <=> 2-Methylmaleate + H2O (R03896, EC 4.2.1.35). Catalysed by 3-isopropylmalate/(R)-2-methylmalate dehydratase large subunit: leuC (SHINM1_008390); 3-isopropylmalate/(R)-2-methylmalate dehydratase small subunit: leuD (SHINM1_008400).
Step 3: 2-Methylmaleate => D-erythro-3-Methylmalate. 2-Methylmaleate + H2O <=> D-erythro-3-Methylmalate (R03898, EC 4.2.1.35). Catalysed by 3-isopropylmalate/(R)-2-methylmalate dehydratase large subunit: leuC; 3-isopropylmalate/(R)-2-methylmalate dehydratase small subunit: leuD.
Step 4: D-erythro-3-Methylmalate => 2-Oxobutanoate. 2-Oxobutanoate + CO2 + NADH + H+ <=> D-erythro-3-Methylmalate + NAD+ (R00994, EC 1.1.1.85). Catalysed by 3-isopropylmalate dehydrogenase: leuB (SHINM1_008410).

Serine biosynthesis, glycerate-3P => serine (module M00020, partly present)
Step 1: 3-Phospho-D-glycerate <=> 3-Phosphonooxypyruvate. Reaction R01513.
Step 2: 3-Phosphonooxypyruvate <=> O-Phospho-L-serine. O-Phospho-L-serine + 2-Oxoglutarate <=> 3-Phosphonooxypyruvate + L-Glutamate (R04173, EC 2.6.1.52). Catalysed by phosphoserine aminotransferase: serC (SHINM1_014340).
Step 3: O-Phospho-L-serine => L-Serine. O-Phospho-L-serine + H2O <=> L-Serine + Orthophosphate (R00582, EC 3.1.3.3). Catalysed by phosphoserine phosphatase: SHINM1_010330; phosphoserine / homoserine phosphotransferase: thrH.

Formaldehyde assimilation, ribulose monophosphate pathway (module M00345, partly present)
Step 1: D-Ribulose 5-phosphate + Formaldehyde <=> D-arabino-Hex-3-ulose 6-phosphate. Reaction R05338.
Step 2: D-arabino-Hex-3-ulose 6-phosphate <=> D-Fructose 6-phosphate. Reaction R05339.
Step 3: D-Fructose 6-phosphate <=> D-Fructose 1,6-bisphosphate. ATP + D-Fructose 6-phosphate <=> ADP + D-Fructose 1,6-bisphosphate (R00756, EC 2.7.1.11). Catalysed by ATP-dependent phosphofructokinase / diphosphate-dependent phosphofructokinase: pfp (SHINM1_012020).
Step 4: D-Fructose 1,6-bisphosphate <=> D-Glyceraldehyde 3-phosphate. D-Fructose 1,6-bisphosphate <=> Glycerone phosphate + D-Glyceraldehyde 3-phosphate (R01068, EC 4.1.2.13). Catalysed by fructose-bisphosphate aldolase, class II: cbbA (SHINM1_015680).

Further reactions
* L-Threonine => 2-Oxobutanoate. L-Threonine <=> 2-Oxobutanoate + Ammonia (R00996, EC 4.3.1.19). Catalysed by threonine dehydratase: ilvA (SHINM1_020540).
* L-Methionine => S-Adenosyl-L-methionine. Orthophosphate + Diphosphate + S-Adenosyl-L-methionine <=> ATP + L-Methionine + H2O (R00177, EC 2.5.1.6). Catalysed by S-adenosylmethionine synthetase: metK (SHINM1_021640).
* Prephenate => L-Arogenate. Oxaloacetate + L-Arogenate <=> L-Aspartate + Prephenate (R01731, EC 2.6.1.57). Catalysed by aromatic-amino-acid transaminase: aspC.
* L-Arogenate => L-Phenylalanine. L-Arogenate <=> L-Phenylalanine + H2O + CO2 (R00691, EC 4.2.1.51). Catalysed by chorismate mutase / prephenate dehydratase: pheA.
* D-Ribose 5-phosphate => 5-Phospho-alpha-D-ribose 1-diphosphate. ATP + D-Ribose 5-phosphate <=> AMP + 5-Phospho-alpha-D-ribose 1-diphosphate (R01049, EC 2.7.6.1). Catalysed by ribose-phosphate pyrophosphokinase: prs (SHINM1_000440).
* 3-Methyl-2-oxobutanoic acid => alpha-Isopropylmalate. alpha-Isopropylmalate + CoA <=> Acetyl-CoA + 3-Methyl-2-oxobutanoic acid + H2O (R01213, EC 2.3.3.13). Catalysed by 2-isopropylmalate synthase: leuA (SHINM1_016060).
* alpha-Isopropylmalate => (2R,3S)-3-Isopropylmalate. (2R,3S)-3-Isopropylmalate <=> alpha-Isopropylmalate (R10170, EC 4.2.1.33). Catalysed by 3-isopropylmalate/(R)-2-methylmalate dehydratase large subunit: leuC; 3-isopropylmalate/(R)-2-methylmalate dehydratase small subunit: leuD.
* (2R,3S)-3-Isopropylmalate => 4-Methyl-2-oxopentanoate. (2R,3S)-3-Isopropylmalate + NAD+ <=> 4-Methyl-2-oxopentanoate + CO2 + NADH + H+ (R10052, EC 1.1.1.85). Catalysed by 3-isopropylmalate dehydrogenase: leuB.
* L-Aspartate => L-Asparagine. ATP + L-Aspartate + L-Glutamine + H2O <=> AMP + Diphosphate + L-Asparagine + L-Glutamate (R00578, EC 6.3.5.4). Catalysed by asparagine synthase (glutamine-hydrolysing): SHINM1_018360, SHINM1_018380.
* L-Glutamate => L-Glutamine. ATP + L-Glutamate + Ammonia <=> ADP + Orthophosphate + L-Glutamine (R00253, EC 6.3.1.2). Catalysed by glutamine synthetase: glnA (SHINM1_000680).
* L-Glutamine => L-Glutamate. 2 L-Glutamate + NADP+ <=> L-Glutamine + 2-Oxoglutarate + NADPH + H+ (R00114, EC 1.4.1.13). Catalysed by glutamate synthase (NADPH) large chain: gltB (SHINM1_019210); glutamate synthase (NADPH) small chain: gltD (SHINM1_019200).
* Glycine <=> L-Serine. 5,10-Methylenetetrahydrofolate + Glycine + H2O <=> Tetrahydrofolate + L-Serine (R00945, EC 2.1.2.1). Catalysed by glycine hydroxymethyltransferase: glyA1 (SHINM1_001400).
* L-Serine => Pyruvate. L-Serine <=> Pyruvate + Ammonia (R00220, EC 4.3.1.19). Catalysed by threonine dehydratase: ilvA.
* 2-Oxoglutarate <=> L-Glutamate. L-Alanine + 2-Oxoglutarate <=> Pyruvate + L-Glutamate (R00258, EC 2.6.1.2). Catalysed by alanine-synthesizing transaminase: SHINM1_003730.
* (S)-1-Pyrroline-5-carboxylate => L-Proline. L-Proline + NAD+ <=> (S)-1-Pyrroline-5-carboxylate + NADH + H+ (R01248, EC 1.5.1.2). Catalysed by pyrroline-5-carboxylate reductase: proC.
* O-Phospho-L-serine => L-Cysteine. O-Phospho-L-serine + Hydrogen sulfide <=> L-Cysteine + Orthophosphate (R07274, EC 2.5.1.47). Catalysed by cysteine synthase: cysK.
* O-Acetyl-L-serine => S-Sulfo-L-cysteine. O-Acetyl-L-serine + Thiosulfate <=> S-Sulfo-L-cysteine + Acetate (R03132, EC 2.5.1.144). Catalysed by S-sulfo-L-cysteine synthase (O-acetyl-L-serine-dependent): cysM (SHINM1_014200).
* L-Histidinol => L-Histidine. L-Histidinol + 2 NAD+ + H2O <=> L-Histidine + 2 NADH + 2 H+ (R01158, EC 1.1.1.23). Catalysed by histidinol dehydrogenase: hisD.
* L-Leucine <=> 4-Methyl-2-oxopentanoate. L-Leucine + 2-Oxoglutarate <=> 4-Methyl-2-oxopentanoate + L-Glutamate (R01090, EC 2.6.1.42). Catalysed by branched-chain amino acid aminotransferase: ilvE.

Modules complete in this genome
* Valine/isoleucine biosynthesis, pyruvate => valine / 2-oxobutanoate => isoleucine (M00019)
* Cysteine biosynthesis, serine => cysteine (M00021)
* Shikimate pathway, phosphoenolpyruvate + erythrose-4P => chorismate (M00022)
* Tryptophan biosynthesis, chorismate => tryptophan (M00023)
* Phenylalanine biosynthesis, chorismate => phenylpyruvate => phenylalanine (M00024)
* Tyrosine biosynthesis, chorismate => HPP => tyrosine (M00025)
* Histidine biosynthesis, PRPP => histidine (M00026)
* Ornithine biosynthesis, glutamate => ornithine (M00028)
* Citrate cycle, first carbon oxidation, oxaloacetate => 2-oxoglutarate (M00010)
* Glycolysis, core module involving three-carbon compounds (M00002)
* PRPP biosynthesis, ribose-5P => PRPP (M00005)
* Pentose phosphate pathway, non-oxidative phase, fructose-6P => ribose-5P (M00007)
* Proline biosynthesis, glutamate => proline (M00015)
* Lysine biosynthesis, succinyl-DAP pathway, aspartate => lysine (M00016)
* Threonine biosynthesis, aspartate => homoserine => threonine (M00018)
* Isoleucine biosynthesis, threonine => 2-oxobutanoate => isoleucine (M00570)
* Leucine biosynthesis, 2-oxoisovalerate => 2-oxoisocaproate (M00432)
* Arginine biosynthesis, ornithine => arginine (M00844)
